Ubiquinone and other terpenoid-quinone biosynthesis - Glaesserella parasuis KL0318
KEGG pathway hpak00130
Organism: Glaesserella parasuis KL0318 (Prokaryotes > Bacteria > other Gammaproteobacteria > Glaesserella)
Derived from the reference map by orthology, which does not show that the pathway is active here.
Class: Metabolism > Metabolism of cofactors and vitamins

Menaquinone biosynthesis, chorismate (+ polyprenyl-PP) => menaquinol (module M00116, complete in this genome):
1. Chorismate <=> Isochorismate (R01717, EC 5.4.4.2). Catalysed by menaquinone-specific isochorismate synthase: JT17_08865.
2. Isochorismate => 2-Succinyl-5-enolpyruvyl-6-hydroxy-3-cyclohexene-1-carboxylate. Isochorismate + 2-Oxoglutarate <=> 2-Succinyl-5-enolpyruvyl-6-hydroxy-3-cyclohexene-1-carboxylate + CO2 (R08165, EC 2.2.1.9). Catalysed by 2-succinyl-5-enolpyruvyl-6-hydroxy-3-cyclohexene-1-carboxylate synthase: JT17_09345.
3. 2-Succinyl-5-enolpyruvyl-6-hydroxy-3-cyclohexene-1-carboxylate => (1R,6R)-6-Hydroxy-2-succinylcyclohexa-2,4-diene-1-carboxylate. 2-Succinyl-5-enolpyruvyl-6-hydroxy-3-cyclohexene-1-carboxylate <=> (1R,6R)-6-Hydroxy-2-succinylcyclohexa-2,4-diene-1-carboxylate + Pyruvate (R08166, EC 4.2.99.20). Catalysed by 2-succinyl-6-hydroxy-2,4-cyclohexadiene-1-carboxylate synthase: JT17_09350.
4. (1R,6R)-6-Hydroxy-2-succinylcyclohexa-2,4-diene-1-carboxylate => 2-Succinylbenzoate. 2-Succinylbenzoate + H2O <=> (1R,6R)-6-Hydroxy-2-succinylcyclohexa-2,4-diene-1-carboxylate (R04031, EC 4.2.1.113). Catalysed by o-succinylbenzoate synthase: JT17_01765.
5. 2-Succinylbenzoate => 2-Succinylbenzoyl-CoA. ATP + 2-Succinylbenzoate + CoA <=> AMP + Diphosphate + 2-Succinylbenzoyl-CoA (R04030, EC 6.2.1.26). Catalysed by o-succinylbenzoate---CoA ligase: JT17_01660.
6. 2-Succinylbenzoyl-CoA <=> 1,4-Dihydroxy-2-naphthoyl-CoA. 2-Succinylbenzoyl-CoA <=> 1,4-Dihydroxy-2-naphthoyl-CoA + H2O (R07263, EC 4.1.3.36). Catalysed by naphthoate synthase: JT17_08390.
7. 1,4-Dihydroxy-2-naphthoyl-CoA => 1,4-Dihydroxy-2-naphthoate. 1,4-Dihydroxy-2-naphthoyl-CoA + H2O <=> 1,4-Dihydroxy-2-naphthoate + CoA (R07262, EC 3.1.2.28). Catalysed by 1,4-dihydroxy-2-naphthoyl-CoA hydrolase: JT17_03650.
8. 1,4-Dihydroxy-2-naphthoate + all-trans-Polyprenyl diphosphate => Demethylmenaquinol. all-trans-Polyprenyl diphosphate + 1,4-Dihydroxy-2-naphthoate <=> Demethylmenaquinol + Diphosphate + CO2 (R10757, EC 2.5.1.74). Catalysed by 1,4-dihydroxy-2-naphthoate polyprenyltransferase: JT17_09575.
9. Demethylmenaquinol => Menaquinol. Demethylmenaquinol + S-Adenosyl-L-methionine <=> Menaquinol + S-Adenosyl-L-homocysteine (R09736, EC 2.1.1.163). Catalysed by demethylmenaquinone methyltransferase / 2-methoxy-6-polyprenyl-1,4-benzoquinol methylase: ubiE (JT17_05205).

Ubiquinone biosynthesis, prokaryotes, chorismate (+ polyprenyl-PP) => ubiquinol (module M00117, complete in this genome):
1. Chorismate <=> 4-Hydroxybenzoate. 4-Hydroxybenzoate + Pyruvate <=> Chorismate (R01302, EC 4.1.3.40). Catalysed by chorismate lyase: JT17_05390.
2. 4-Hydroxybenzoate + all-trans-Polyprenyl diphosphate => 4-Hydroxy-3-polyprenylbenzoate. all-trans-Polyprenyl diphosphate + 4-Hydroxybenzoate <=> 4-Hydroxy-3-polyprenylbenzoate + Diphosphate (R05000, EC 2.5.1.39). Catalysed by 4-hydroxybenzoate polyprenyltransferase: ubiA (JT17_11085).
3. 4-Hydroxy-3-polyprenylbenzoate => 2-Polyprenylphenol. 2-Polyprenylphenol + CO2 <=> 4-Hydroxy-3-polyprenylbenzoate (R04985, EC 4.1.1.98). Catalysed by 4-hydroxy-3-polyprenylbenzoate decarboxylase: JT17_05405; flavin prenyltransferase: JT17_02020.
4. 2-Polyprenylphenol => 2-Polyprenyl-6-hydroxyphenol. 2-Polyprenylphenol + NADPH + H+ + Oxygen <=> 2-Polyprenyl-6-hydroxyphenol + NADP+ + H2O (R08768, EC 1.14.13.240). Catalysed by 2-polyprenylphenol 6-hydroxylase: JT17_03175.
5. 2-Polyprenyl-6-hydroxyphenol => 2-Polyprenyl-6-methoxyphenol. 2-Polyprenyl-6-hydroxyphenol + S-Adenosyl-L-methionine <=> 2-Polyprenyl-6-methoxyphenol + S-Adenosyl-L-homocysteine (R08769, EC 2.1.1.222). Catalysed by 2-polyprenyl-6-hydroxyphenyl methylase / 3-demethylubiquinone-9 3-methyltransferase: JT17_01125.
6. 2-Polyprenyl-6-methoxyphenol => 2-Methoxy-6-all-trans-polyprenyl-1,4-benzoquinol. 2-Polyprenyl-6-methoxyphenol + Oxygen <=> 2-Methoxy-6-all-trans-polyprenyl-1,4-benzoquinol + H2O (R12658, EC 1.14.13.-). Catalysed by 2-octaprenyl-6-methoxyphenol hydroxylase: JT17_00120.
7. 2-Methoxy-6-all-trans-polyprenyl-1,4-benzoquinol => 5-Methoxy-2-methyl-3-(all-trans-polyprenyl)benzene-1,4-diol. S-Adenosyl-L-methionine + 2-Methoxy-6-all-trans-polyprenyl-1,4-benzoquinol <=> S-Adenosyl-L-homocysteine + 5-Methoxy-2-methyl-3-(all-trans-polyprenyl)benzene-1,4-diol (R09737, EC 2.1.1.201). Catalysed by demethylmenaquinone methyltransferase / 2-methoxy-6-polyprenyl-1,4-benzoquinol methylase: ubiE.
8. 5-Methoxy-2-methyl-3-(all-trans-polyprenyl)benzene-1,4-diol => 3-Demethylubiquinol. 5-Methoxy-2-methyl-3-(all-trans-polyprenyl)benzene-1,4-diol + Reduced acceptor + Oxygen <=> 3-Demethylubiquinol + Acceptor + H2O (R12067, EC 1.14.99.60). Catalysed by 3-demethoxyubiquinol 3-hydroxylase: ubiF (JT17_08175).
9. 3-Demethylubiquinol => Ubiquinol. S-Adenosyl-L-methionine + 3-Demethylubiquinol <=> S-Adenosyl-L-homocysteine + Ubiquinol (R12657, EC 2.1.1.64). Catalysed by 2-polyprenyl-6-hydroxyphenyl methylase / 3-demethylubiquinone-9 3-methyltransferase: JT17_01125.

Further reactions:
Links 2-Polyprenyl-3-methyl-6-methoxy-1,4-benzoquinone and 2-Polyprenyl-3-methyl-5-hydroxy-6-methoxy-1,4-benzoquinone. 2-Polyprenyl-3-methyl-6-methoxy-1,4-benzoquinone + Reduced acceptor + Oxygen <=> 2-Polyprenyl-3-methyl-5-hydroxy-6-methoxy-1,4-benzoquinone + Acceptor + H2O (R08775, EC 1.14.13.-). Catalysed by 3-demethoxyubiquinol 3-hydroxylase: ubiF.
2-Polyprenyl-6-methoxyphenol + Oxygen <=> 2-Polyprenyl-6-methoxy-1,4-benzoquinone + H2O (R08773, EC 1.14.13.-). Catalysed by 2-octaprenyl-6-methoxyphenol hydroxylase: JT17_00120.
2-Polyprenyl-6-methoxy-1,4-benzoquinone + S-Adenosyl-L-methionine <=> 2-Polyprenyl-3-methyl-6-methoxy-1,4-benzoquinone + S-Adenosyl-L-homocysteine (R08774). Catalysed by demethylmenaquinone methyltransferase / 2-methoxy-6-polyprenyl-1,4-benzoquinol methylase: ubiE.

Modules complete in this genome:
Menaquinone biosynthesis, chorismate (+ polyprenyl-PP) => menaquinol (M00116)
Ubiquinone biosynthesis, prokaryotes, chorismate (+ polyprenyl-PP) => ubiquinol (M00117)
